Pathway: Chloroalkane and chloroalkene degradation - Ligilactobacillus salivarius JCM1046
KEGG pathway lsj00625
Organism: Ligilactobacillus salivarius JCM1046 (Prokaryotes > Bacteria > Bacilli > Ligilactobacillus)
The steps and any description are KEGG's general ones. This genome's genes are matched to them by orthology.
Class: Metabolism > Xenobiotics biodegradation and metabolism

[Reactions]
* trans-3-Chloro-2-propene-1-ol => trans-3-Chloroallyl aldehyde. trans-3-Chloro-2-propene-1-ol + NAD+ <=> trans-3-Chloroallyl aldehyde + NADH + H+ (R05233, EC 1.1.1.1). Catalysed by acetaldehyde dehydrogenase / alcohol dehydrogenase: LSJ_2149c.
* cis-3-Chloro-2-propene-1-ol => cis-3-Chloroallyl aldehyde. cis-3-Chloro-2-propene-1-ol + NAD+ <=> cis-3-Chloroallyl aldehyde + NADH + H+ (R05234, EC 1.1.1.1). Catalysed by acetaldehyde dehydrogenase / alcohol dehydrogenase: LSJ_2149c.
